AGORA2 Parabacteroides distasonis CL03T12C09: Vitamin B2 metabolism
Organism: Parabacteroides distasonis CL03T12C09
14 reactions and 16 genes.
Reactions are grouped by the subsystem they have in other AGORA2 strains.

1. 3,4-Dihydroxy-2-butanone-4-phosphate synthase (DB4PS), EC 4.1.99.12
   D-ribulose 5-phosphate(2-) → 3,4-dihydroxy-2-butanone 4-phosphate + Formate + proton  (cytoplasm)
   Genes: 999416.3.2981_6.peg
   MetaNetX MNXR26412

2. riboflavin synthase (RBFSa), EC 2.5.1.9
   4-(1-D-Ribitylamino)-5-aminouracil + 3,4-dihydroxy-2-butanone 4-phosphate → 6,7-Dimethyl-8-(1-D-ribityl)lumazine + 2 Water + hydrogenphosphate  (cytoplasm)
   Genes: 999416.3.4049_8.peg
   MetaNetX MNXR82301

3. riboflavin synthase (RBFSb), EC 2.5.1.9
   2 6,7-Dimethyl-8-(1-D-ribityl)lumazine → 4-(1-D-Ribitylamino)-5-aminouracil + Riboflavin  (cytoplasm)
   Genes: 999416.3.4269_10.peg
   MetaNetX MNXR84099

4. Riboflavin Kinase (RBFK), EC 2.7.1.26
   ATP + Riboflavin → ADP + FMN + proton  (cytoplasm)
   Genes: 999416.3.3359_17_19.peg
   KEGG R00549; MetaNetX MNXR103429

5. FMN Adenylyltransferase (FMNAT), EC 2.7.7.2
   ATP + FMN + proton → Flavin adenine dinucleotide oxidized + Diphosphate  (cytoplasm)
   Genes: 999416.3.3359_17_19.peg
   Rhea 17240; KEGG R00161; MetaNetX MNXR95501

6. FMN reductase (FMNRx), EC 1.5.1.29
   FMN + proton + Nicotinamide adenine dinucleotide - reduced → Reduced FMN + Nicotinamide adenine dinucleotide  (cytoplasm)
   Genes: WP_005856494.1
   MetaNetX MNXR69003

7. diaminohydroxyphosphoribosylaminopryrimidine deaminase (25drapp) (DHPPDA2), EC 3.5.4.26
   2,5-Diamino-6-(ribosylamino)-4-(3H)-pyrimidinone 5-phosphate + Water + proton → 5-Amino-6-(5-phosphoribosylamino)uracil + Ammonium  (cytoplasm)
   Genes: 999416.3.2716_2_5.peg

8. 5-amino-6-(5-phosphoribosylamino)uracil reductase (APRAUR), EC 1.1.1.193
   5-Amino-6-(5-phosphoribosylamino)uracil + proton + Nicotinamide adenine dinucleotide phosphate - reduced → 5-Amino-6-(5-phosphoribitylamino)uracil + Nicotinamide adenine dinucleotide phosphate  (cytoplasm)
   Genes: 999416.3.2716_2_5.peg
   MetaNetX MNXR745

9. pyrimidine phosphatase (PMDPHT), EC 3.1.3.-
   5-Amino-6-(5-phosphoribitylamino)uracil + Water → 4-(1-D-Ribitylamino)-5-aminouracil + hydrogenphosphate  (cytoplasm)
   MetaNetX MNXR4352

10. Ferroxidase (FERO), EC 1.16.3.1
   4 Fe2+ + 4 proton + O2 → 4 Fe3+ + 2 Water  (cytoplasm)
   Genes: HMPREF1075_RS09850 or HMPREF1075_RS09860
   MetaNetX MNXR2250

11. GTP cyclohydrolase II (GTPCII), EC 3.5.4.25
   GTP + 3 Water → 2,5-Diamino-6-hydroxy-4-(5-phosphoribosylamino)-pyrimidine + Formate + 2 proton + Diphosphate  (cytoplasm)
   Genes: 999416.3.2981_6.peg
   MetaNetX MNXR2835

12. diaminohydroxyphosphoribosylaminopyrimidine deaminase (DHPPDA), EC 3.5.4.26
   2,5-Diamino-6-hydroxy-4-(5-phosphoribosylamino)-pyrimidine + Water + proton → 5-Amino-6-(5-phosphoribosylamino)uracil + Ammonium  (cytoplasm)
   Genes: (HMPREF1075_RS13280 and HMPREF1075_RS13280) or HMPREF1075_RS07580 or WP_010182981.1
   MetaNetX MNXR82287

13. GTP diphosphokinase (GTPDPK), EC 2.7.6.5
   ATP + GTP → AMP + Guanosine 3-diphosphate 5-triphosphate + proton  (cytoplasm)
   Genes: HMPREF1075_RS01825 or HMPREF1075_RS19000 or WP_005861271.1
   MetaNetX MNXR69192

14. 5-Nucleotidase (dTMP) (NTD5_a), EC 3.1.3.35, 3.1.3.5, 3.1.3.89
   Water + NMN → hydrogenphosphate + N-Ribosylnicotinamide  (cytoplasm)
   Genes: HMPREF1075_RS05995 or HMPREF1075_RS03195
   MetaNetX MNXR15016

Genes: 999416.3.2716_2_5.peg, 999416.3.2981_6.peg, HMPREF1075_RS13280, HMPREF1075_RS07580, WP_010182981.1, HMPREF1075_RS09850, HMPREF1075_RS09860, 999416.3.3359_17_19.peg, WP_005856494.1, HMPREF1075_RS01825, HMPREF1075_RS19000, WP_005861271.1, HMPREF1075_RS05995, HMPREF1075_RS03195, 999416.3.4049_8.peg, 999416.3.4269_10.peg